One subsystem of Lactobacillus brevis KB290 (Tjmoutinho/Lactobacillus), a genome-scale metabolic model of Levilactobacillus brevis KB290: 15 reactions and 23 genes.
The model file names no subsystems; reactions are grouped by the subsystem or pathway that their identifiers have in BiGG, VMH, KEGG or MetaCyc, so a group may be only a fragment of its pathway.

1. ATP:D-ribulose 5-phosphotransferase, EC 2.7.1.16, 2.7.1.47
   ATP + D-Ribulose ⇌ ADP + H+ + D-Ribulose5-phosphate  (cytosol)
   Genes: 1001583_._3_._peg_._1657 or 1001583_._3_._peg_._2068

2. D-xylose aldose-ketose-isomerase, EC 5.3.1.5
   Xylose ⇌ D-Lyxulose  (cytosol)
   Genes: 1001583_._3_._peg_._179 or 1001583_._3_._peg_._744

3. ATP:D-xylulose 5-phosphotransferase, EC 2.7.1.17
   ATP + D-Lyxulose ⇌ ADP + H+ + D-Xylulose5-phosphate  (cytosol)
   Genes: 1001583_._3_._peg_._180 or 1001583_._3_._peg_._2253

4. L-ribulose-5-phosphate 4-epimerase, EC 5.1.3.4
   L-ribulose-5-phosphate ⇌ D-Xylulose5-phosphate  (cytosol)
   Genes: 1001583_._3_._peg_._1656 or 1001583_._3_._peg_._2251

5. UTP:alpha-D-glucose-1-phosphate uridylyltransferase, EC 2.7.7.9
   UTP + Glucose-1-phosphate ⇌ PPi + UDP-glucose  (cytosol)
   Genes: 1001583_._3_._peg_._646

6. D-Galacturonate aldose-ketose-isomerase, EC 5.3.1.12
   D-Galacturonate ⇌ D-Tagaturonate  (cytosol)
   Genes: 1001583_._3_._peg_._129 or 1001583_._3_._peg_._144

7. D-Mannonate:NAD+ 5-oxidoreductase, EC 1.1.1.57
   NAD + D-Mannonate ⇌ NADH + H+ + D-Fructuronate  (cytosol)
   Genes: 1001583_._3_._peg_._133

8. D-glucuronate aldose-ketose-isomerase, EC 5.3.1.12
   Glucuronate ⇌ D-Fructuronate  (cytosol)
   Genes: 1001583_._3_._peg_._129 or 1001583_._3_._peg_._144

9. L-Arabitol:NADP+ 1-oxidoreductase, EC 1.1.1.21
   NADP + L-Lyxitol ⇌ NADPH + H+ + L-Arabinose  (cytosol)
   Genes: 1001583_._3_._peg_._108 or 1001583_._3_._peg_._1816 or 1001583_._3_._peg_._190

10. L-Arabinose aldose-ketose-isomerase, EC 5.3.1.4
   L-Arabinose ⇌ L-Ribulose  (cytosol)
   Genes: 1001583_._3_._peg_._1655 or 1001583_._3_._peg_._1578

11. ATP:L-ribulose 5-phosphotransferase, EC 2.7.1.16
   ATP + L-Ribulose ⇌ ADP + H+ + L-ribulose-5-phosphate  (cytosol)
   Genes: 1001583_._3_._peg_._1657

12. L-ribulose-5-phosphate 3-epimerase, EC 5.-.-.-, 5.1.3.1, 5.1.3.22
   L-ribulose-5-phosphate ⇌ L-Xylulose 5-phosphate  (cytosol)
   Genes: 1001583_._3_._peg_._1879 or 1001583_._3_._peg_._363

13. D-mannonate hydro-lyase, EC 4.2.1.8
   D-Mannonate → H2O + 2-keto-3-deoxygluconate  (cytosol)
   Genes: 1001583_._3_._peg_._140

14. 2-Dehydro-3-deoxy-D-gluconate:NAD+ 5-oxidoreductase, EC 1.1.1.125, 1.1.1.127
   NAD + 2-keto-3-deoxygluconate ⇌ NADH + H+ + 2,5-Diketo-3-deoxy-D-gluconate  (cytosol)
   Genes: (1001583_._3_._peg_._102 or 1001583_._3_._peg_._326) or (1001583_._3_._peg_._102 or 1001583_._3_._peg_._326)

15. L-xylulose 1-phosphate glycolaldehyde-lyase (glycerone-phosphate-forming), EC 4.1.2.19
   L-Xylulose 1-phosphate ⇌ Glycerone-phosphate + Glycolaldehyde  (cytosol)
   Genes: 1001583_._3_._peg_._478

Subsystem: Pentose and glucuronate interconversions